Pantoea.dispersa_14_model (LanCong07/maize): Reactions with no subsystem
Organism: Pantoea dispersa
104 reactions and 1 gene.

- Decanoyl-CoA (n-C10:0CoA) + NAD+ → Trans-Dec-2-enoyl-CoA + H+ + NADH in the cytosol. Acyl-CoA dehydrogenase (decanoyl-CoA) (EC 1.3.99.3), encoded by bin1_SPAdes_re_assembly_contigs_fa_61. MetaNetX MNXR95311.
- Dodecanoyl-CoA (n-C12:0CoA) + NAD+ → Trans-Dodec-2-enoyl-CoA + H+ + NADH in the cytosol. Acyl-CoA dehydrogenase (dodecanoyl-CoA), encoded by bin1_SPAdes_re_assembly_contigs_fa_61. Rhea 45408, 45409; MetaNetX MNXR95313.
- 1,4-Dihydroxy-2-naphthoate + NAD+ + All-trans-Octaprenyl diphosphate → 2-Demethylmenaquinone 8 + CO2 + NADH + Diphosphate in the cytosol. 1 4 dihydroxy 2 naphthoate octaprenyltransferase, no gene assigned.
- Flavodoxin (oxidized) - obsolete + H+ + NADPH → Flavodoxin (reduced) - obsolete + NADP+ in the cytosol. Flavodoxin reductase (NADPH) (EC 1.19.1.1), no gene assigned. KEGG R11485; MetaNetX MNXR99598.
- 2',3'-Cyclic AMP ⇌ in the extracellular space. 2',3'-Cyclic AMP exchange, no gene assigned.
- 2',3'-Cyclic CMP ⇌ in the extracellular space. 2',3'-Cyclic CMP exchange, no gene assigned.
- 2',3'-Cyclic GMP ⇌ in the extracellular space. 2',3'-Cyclic GMP exchange, no gene assigned.
- 2',3'-Cyclic UMP ⇌ in the extracellular space. 2',3'-Cyclic UMP exchange, no gene assigned.
- N 2 methyl 3 5 dinitrophenyl 4 methyl 3 5 dinitroaniline ⇌ in the extracellular space. N  2 methyl 3 5 dinitrophenyl  4 methyl 3 5 dinitroaniline exchange, no gene assigned.
- D-Glycerate 2-phosphate ⇌ in the extracellular space. D Glycerate 2 phosphate exchange, no gene assigned.
- N N bis 3 5 dinitrotolyl amine ⇌ in the extracellular space. N N bis 3 5 dinitrotolyl  amine exchange, no gene assigned.
- 6-Phospho-D-gluconate ⇌ in the extracellular space. 6 Phospho D gluconate exchange, no gene assigned.
- L-alanine-D-glutamate-meso-2,6-diaminoheptanedioate-D-alanine ⇌ in the extracellular space. L-alanine-D-glutamate-meso-2,6-diaminoheptanedioate-D-alanine exchange, no gene assigned.
- L-alanine-D-glutamate-meso-2,6-diaminoheptanedioate ⇌ in the extracellular space. L-alanine-D-glutamate-meso-2,6-diaminoheptanedioate exchange, no gene assigned.
- Acetate ⇌ in the extracellular space. Acetate exchange, no gene assigned.
- N-Acetyl-D-mannosamine ⇌ in the extracellular space. N-Acetyl-D-mannosamine exchange, no gene assigned.
- Adenosine ⇌ in the extracellular space. Adenosine exchange, no gene assigned.
- 2-Oxoglutarate ⇌ in the extracellular space. 2-Oxoglutarate exchange, no gene assigned.
- D-Alanine ⇌ in the extracellular space. D-Alanine exchange, no gene assigned.
- D-Alanyl-D-alanine ⇌ in the extracellular space. D-Alanyl-D-alanine exchange, no gene assigned.
- AMP ⇌ in the extracellular space. AMP exchange, no gene assigned.
- N-Acetyl-D-glucosamine(anhydrous)N-Acetylmuramic acid ⇌ in the extracellular space. N-Acetyl-D-glucosamine(anhydrous)N-Acetylmuramic acid exchange, no gene assigned.
- L Arginine phosphate ⇌ in the extracellular space. L Arginine phosphate exchange, no gene assigned.
- L-Asparagine ⇌ in the extracellular space. L-Asparagine exchange, no gene assigned.
- L-Aspartate ⇌ in the extracellular space. L-Aspartate exchange, no gene assigned.
- Benzoate ⇌ in the extracellular space. Benzoate exchange, no gene assigned.
- Calcium ⇌ in the extracellular space. Calcium exchange (EC 3.6.3.8), no gene assigned.
- Cellulose (n=4 repeating units) ⇌ in the extracellular space. Cellulose (n=4 repeating units) exchange, no gene assigned.
- Cys Gly ⇌ in the extracellular space. Cys-Gly exchange, no gene assigned.
- Choline ⇌ in the extracellular space. Choline exchange, no gene assigned.
- Chloride ⇌ in the extracellular space. Chloride exchange, no gene assigned.
- CMP ⇌ in the extracellular space. CMP exchange, no gene assigned.
- CO2 ⇌ in the extracellular space. CO2 exchange, no gene assigned.
- CoA ⇌ in the extracellular space. EX coa LPAREN e RPAREN, no gene assigned.
- Co2+ ⇌ in the extracellular space. Co2+ exchange, no gene assigned.
- Copper ⇌ in the extracellular space. Cu2+ exchange, no gene assigned.
- Cytidine ⇌ in the extracellular space. Cytidine exchange, no gene assigned.
- 1-deoxy-D-xylulose ⇌ in the extracellular space. 1-deoxy-D-xylulose Exchange, no gene assigned.
- Enterochelin ⇌ in the extracellular space. Enterochelin exchange, no gene assigned.
- Ethanol ⇌ in the extracellular space. Ethanol exchange, no gene assigned.
- D-Fructose 6-phosphate ⇌ in the extracellular space. D-fructose 6-phosphate exchange, no gene assigned.
- Formaldehyde ⇌ in the extracellular space. Formaldehyde exchange, no gene assigned.
- Fe2+ ⇌ in the extracellular space. Fe2+ exchange, no gene assigned.
- Iron (Fe3+) ⇌ in the extracellular space. Fe3+ exchange, no gene assigned.
- Ferrypyoverdine P putida KT2440 specific ⇌ in the extracellular space. Ferrypyoverdine  P putida KT2440 specific  exchange, no gene assigned.
- Folate ⇌ in the extracellular space. EX fol LPAREN e RPAREN, no gene assigned.
- Formate ⇌ in the extracellular space. Formate exchange, no gene assigned.
- Fumarate ⇌ in the extracellular space. Fumarate exchange, no gene assigned.
- D-Galactose ⇌ in the extracellular space. D-Galactose exchange, no gene assigned.
- L-Glutamine ⇌ in the extracellular space. L-Glutamine exchange, no gene assigned.
- L-Glutamate ⇌ in the extracellular space. L-Glutamate exchange, no gene assigned.
- Glycine ⇌ in the extracellular space. Glycine exchange, no gene assigned.
- Glycine betaine ⇌ in the extracellular space. Glycine betaine exchange, no gene assigned.
- GMP ⇌ in the extracellular space. GMP exchange, no gene assigned.
- Guanosine ⇌ in the extracellular space. Guanosine exchange, no gene assigned.
- H2O ⇌ in the extracellular space. H2O exchange, no gene assigned.
- H+ ⇌ in the extracellular space. H+ exchange, no gene assigned.
- Bicarbonate ⇌ in the extracellular space. EX hco3 LPAREN e RPAREN, no gene assigned.
- L-Homocysteine ⇌ in the extracellular space. L-homocysteine exchange, no gene assigned.
- L-Isoleucine ⇌ in the extracellular space. L-Isoleucine exchange, no gene assigned.
- Indole ⇌ in the extracellular space. Indole exchange, no gene assigned.
- Isobutyric acid ⇌ in the extracellular space. EX_isobuta_e, no gene assigned.
- Potassium ⇌ in the extracellular space. K+ exchange, no gene assigned.
- Lactose ⇌ in the extracellular space. Lactose exchange, no gene assigned.
- L-Leucine ⇌ in the extracellular space. L-Leucine exchange, no gene assigned.
- L-Lysine ⇌ in the extracellular space. L-Lysine exchange, no gene assigned.
- L-Malate ⇌ in the extracellular space. L-Malate exchange, no gene assigned.
- Maltotriose ⇌ in the extracellular space. Maltotriose exchange, no gene assigned.
- Melibiose ⇌ in the extracellular space. Melibiose exchange, no gene assigned.
- Methanol ⇌ in the extracellular space. Methanol exchange, no gene assigned.
- L-Methionine ⇌ in the extracellular space. L-Methionine exchange, no gene assigned.
- Magnesium ⇌ in the extracellular space. Mg exchange, no gene assigned.
- Manganese ⇌ in the extracellular space. Mn2+ exchange, no gene assigned.
- D-Mannitol 1-phosphate ⇌ in the extracellular space. D-Mannitol 1-phosphate exchange, no gene assigned.
- D-Mannitol ⇌ in the extracellular space. D-Mannitol exchange, no gene assigned.
- Nicotinate ⇌ in the extracellular space. Nicotinate exchange, no gene assigned.
- NMN ⇌ in the extracellular space. NMN exchange, no gene assigned.
- O2 ⇌ in the extracellular space. O2 exchange, no gene assigned.
- Octacosanoyl-CoA ⇌ in the extracellular space. Octscoa exchange, no gene assigned.
- Phosphoenolpyruvate ⇌ in the extracellular space. Phosphoenolpyruvate exchange, no gene assigned.
- L-Phenylalanine ⇌ in the extracellular space. L-Phenylalanine exchange, no gene assigned.
- Phosphate ⇌ in the extracellular space. Phosphate exchange, no gene assigned.
- (R)-Pantothenate ⇌ in the extracellular space. (R)-Pantothenate exchange, no gene assigned.
- Propanoyl phosphate ⇌ in the extracellular space. Propanoyl phosphate exchange, no gene assigned.
- L-Prolinylglycine ⇌ in the extracellular space. L-Prolinylglycine exchange, no gene assigned.
- Proline-histidine-glutamine tripeptide ⇌ in the extracellular space. EX_prohisglu_e, no gene assigned.
- Pyoverdine P putida specific ⇌ in the extracellular space. Pyoverdine  P putida specific  exchange, no gene assigned.
- Quinate ⇌ in the extracellular space. Quinate exchange, no gene assigned.
- Riboflavin C17H20N4O6 ⇌ in the extracellular space. Riboflavin exchange, no gene assigned.
- Serine-glutamine-glycine tripeptide ⇌ in the extracellular space. EX_serglugly_e, no gene assigned.
- Sulfate ⇌ in the extracellular space. Sulfate exchange, no gene assigned.
- Succinate ⇌ in the extracellular space. Succinate exchange, no gene assigned.
- Thiamin ⇌ in the extracellular space. Thiamin exchange, no gene assigned.
- L-Threonine ⇌ in the extracellular space. L-Threonine exchange, no gene assigned.
- 2 4 6 Trinitrotoluene ⇌ in the extracellular space. 2 4 6 Trinitrotoluene exchange, no gene assigned.
- L-Tryptophan ⇌ in the extracellular space. L-Tryptophan exchange, no gene assigned.
- L-Tyrosine ⇌ in the extracellular space. L-Tyrosine exchange, no gene assigned.
- UDP-N-acetyl-3-O-(1-carboxyvinyl)-D-glucosamine ⇌ in the extracellular space. EX_uaccg_e, no gene assigned.
- Undecaprenyl phosphate ⇌ in the extracellular space. Undecaprenyl phosphate exchange, no gene assigned.
- Urea ⇌ in the extracellular space. Urea exchange, no gene assigned.
- Uridine ⇌ in the extracellular space. Uridine exchange, no gene assigned.
- L-Valine ⇌ in the extracellular space. L-Valine exchange, no gene assigned.
- Zinc ⇌ in the extracellular space. Zinc exchange, no gene assigned.
- 0.000223 10-Formyltetrahydrofolate + 0.513689 L-Alanine + 0.000223 S-Adenosyl-L-methionine + 0.295792 L-Arginine + 0.241055 L-Asparagine + 0.241055 L-Aspartate + 54.1248 ATP + 0.005205 Calcium + 0.005205 Chloride + 0.000576 CoA + 0.0001 Co2+ + 0.133508 CTP + 0.000709 Copper + 0.09158 L-Cysteine + 0.026166 DATP + 0.027017 DCTP + 0.027017 DGTP + 0.026166 DTTP + 0.000223 FAD + 0.006715 Fe2+ + 0.007808 Iron (Fe3+) + 0.26316 L-Glutamine + 0.26316 L-Glutamate + 0.612638 Glycine + 0.215096 GTP + 48.6015 H2O + 0.094738 L-Histidine + 0.290529 L-Isoleucine + 0.195193 Potassium + 0.450531 L-Leucine + 0.343161 L-Lysine + 0.153686 L-Methionine + 0.008675 Magnesium + 0.000223 5,10-Methylenetetrahydrofolate + 0.000691 Manganese + 0.0001 Menaquinol 8 + 0.001831 NAD+ + 0.000447 NADP+ + 0.185265 L-Phenylalanine + 0.221055 L-Proline + 0.000223 Pyridoxal 5'-phosphate + 0.000223 Riboflavin C17H20N4O6 + 0.215792 L-Serine + 0.004338 Sulfate + 0.000223 5,6,7,8-Tetrahydrofolate + 0.000223 Thiamine diphosphate + 0.253687 L-Threonine + 0.056843 L-Tryptophan + 0.137896 L-Tyrosine + 0.1 Undecaprenyl-diphospho-N-acetylmuramoyl-(N-acetylglucosamine)-L-ala-D-glu-meso-2,6-diaminopimeloyl-D-ala-D-ala + 0.144104 UTP + 0.423162 L-Valine + 0.000341 Zinc → 53.95 ADP + 53.95 H+ + 53.9457 Phosphate + 0.773903 Diphosphate in the cytosol. Biomass reaction, no gene assigned.